RA4 (SystemsBioinformatics/pub-data): Fluorobenzoate degradation
Organism: Pseudomonas putida KT2440
13 reactions and 9 genes.

- NADH + Oxygen + H+ + 2-Fluorobenzoate ⇌ NAD+ + 2-Fluorocyclohexadiene-cis,cis-1,2-diol-1-carboxylate in the system. 2-fluorobenzoate,NADH:oxygen oxidoreductase (1,2-hydroxylating) (EC 1.14.12.10), encoded by PP_3161 or PP_3163 or PP_3162.
- NADH + Oxygen + H+ + 2-Fluorobenzoate ⇌ NAD+ + 6-Fluorocyclohexadiene-cis,cis-1,2-diol-1-carboxylate in the system. 2-fluorobenzoate,NADH:oxygen oxidoreductase (1,2-hydroxylating) (EC 1.14.12.10), encoded by PP_3161 or PP_3163 or PP_3162.
- NADH + Oxygen + H+ + 3-Fluorobenzoate ⇌ NAD+ + 3-Fluorocyclohexadiene-cis,cis-1,2-diol-1-carboxylate in the system. 3-fluorobenzoate,NADH:oxygen oxidoreductase (1,2-hydroxylating) (EC 1.14.12.10), encoded by PP_3161 or PP_3163 or PP_3162.
- NAD+ + 3-Fluorocyclohexadiene-cis,cis-1,2-diol-1-carboxylate ⇌ NADH + CO2 + H+ + 3-Fluorocatechol in the system. 3-fluorocyclohexadiene-cis,cis-1,2-diol-1-carboxylate:NAD+oxidoreductase (decarboxylating) (EC 1.3.1.25), encoded by PP_3164.
- Oxygen + 3-Fluorocatechol ⇌ 2-Fluoro-cis,cis-muconate in the system. 3-fluorocatechol:oxygen 1,2-oxidoreductase (EC 1.13.11.1), encoded by PP_3713 or PP_3166.
- NADH + Oxygen + H+ + 3-Fluorobenzoate ⇌ NAD+ + 5-Fluorocyclohexadiene-cis,cis-1,2-diol-1-carboxylate in the system. 3-fluorobenzoate,NADH:oxygen oxidoreductase (1,2-hydroxylating) (EC 1.14.12.10), encoded by PP_3161 or PP_3163 or PP_3162.
- NAD+ + 5-Fluorocyclohexadiene-cis,cis-1,2-diol-1-carboxylate ⇌ NADH + CO2 + H+ + 4-Fluorocatechol in the system. 5-Fluorocyclohexadiene-cis,cis-1,2-diol-1-carboxylate:NAD+oxidoreductase (decarboxylating) (EC 1.3.1.25), encoded by PP_3164.
- NAD+ + 4-Fluorocyclohexadiene-cis,cis-1,2-diol-1-carboxylate ⇌ NADH + CO2 + H+ + 4-Fluorocatechol in the system. 4-fluorocyclohexadiene-cis,cis-1,2-diol-1-carboxylate:NAD+oxidoreductase (decarboxylating) (EC 1.3.1.25), encoded by PP_3164.
- Oxygen + 4-Fluorocatechol ⇌ 3-Fluoro-cis,cis-muconate in the system. 4-fluorocatechol:oxygen 1,2-oxidoreductase (EC 1.13.11.1), encoded by PP_3713 or PP_3166.
- 3-Fluoro-cis,cis-muconate ⇌ 4-Fluoromuconolactone in the system. 4-fluoromuconolactone lyase (decyclizing) (EC 5.5.1.1), encoded by PP_3715.
- H2O + 4-Fluoromuconolactone ⇌ 2-Maleylacetate + Hydrofluoric acid in the system. 4-fluoromuconolactone lactonohydrolase (EC 3.1.1.45), encoded by PP_1184 or PP_4178.
- H2O + 5-Fluoromuconolactone ⇌ 2-Maleylacetate + Hydrofluoric acid in the system. 5-fluoromuconolactone lactonohydrolase (EC 3.1.1.45), encoded by PP_1184 or PP_4178.
- NADH + Oxygen + H+ + 4-Fluorobenzoate ⇌ NAD+ + 4-Fluorocyclohexadiene-cis,cis-1,2-diol-1-carboxylate in the system. 4-fluorobenzoate,NADH:oxygen oxidoreductase (1,2-hydroxylating) (EC 1.14.12.10), encoded by PP_3161 or PP_3163 or PP_3162.

Genes: PP_3161, PP_3163, PP_3162, PP_3164, PP_3713, PP_3166, PP_3715, PP_1184, PP_4178